One subsystem of 60133.73 (emmamglass/ProbioticsAndWomensHealth), a genome-scale metabolic model of Prevotella pallens: 6 reactions and 10 genes.
The model file names no subsystems; reactions are grouped by the subsystem or pathway that their identifiers have in BiGG, VMH, KEGG or MetaCyc, so a group may be only a fragment of its pathway.
The model names genes by KEGG entries, such as pmz:HMPREF0659_A7196. These are probably homologs, not this organism's own genes.

- 2-Phosphoglycolate + H2O → Glycolate + Phosphate in the cytosol. Phosphoglycolate Phosphatase, Glyoxysomal (EC 3.1.3.18), encoded by pmz:HMPREF0659_A7196 or pit:PIN17_A1383.
- NAD + Glycolate ⇌ Glyoxalate + NADH + H+ in the cytosol. Glycolate dehydrogenase (NAD) (EC 1.1.1.26, 1.1.1.29, 1.1.99.14), encoded by pit:PIN17_A1380.
- 3-Oxalomalate ⇌ Oxaloacetate + Glyoxalate in the cytosol. 3-Oxalomalate Glyoxylate-Lyase (Oxaloacetate-Forming) (EC 4.1.3.13), no gene assigned.
- O2 + Glycolate → H2O2 + Glyoxalate in the cytosol. (S)-2-Hydroxy-Acid Oxidase (EC 1.1.3.15), encoded by dpi:BN4_20325.
- Oxalate + H+ → CO2 + Formate in the cytosol. Oxalate Decarboxylase (EC 4.1.1.2), encoded by gma:AciX8_2544.
- NAD + Glycine + Tetrahydrofolate ⇌ 5-10-Methylenetetrahydrofolate + NADH + CO2 + NH3 in the cytosol. Aminomethyltransferase (EC 1.4.4.2, 1.8.1.4, 2.1.2.10), encoded by pit:PIN17_A1428 or pit:PIN17_A1429 or pit:PIN17_A1427 or pit:PIN17_A1426 or pit:PIN17_A1430.

Genes: pmz:HMPREF0659_A7196, pit:PIN17_A1383, gma:AciX8_2544, pit:PIN17_A1428, pit:PIN17_A1429, pit:PIN17_A1427, pit:PIN17_A1426, pit:PIN17_A1430, pit:PIN17_A1380, dpi:BN4_20325

Subsystem: Glyoxylate and dicarboxylate metabolism